One subsystem of 334413.6 (emmamglass/PATHGENN), a genome-scale metabolic model of Finegoldia magna ATCC 29328: 6 reactions and 9 genes.
The model file names no subsystems; reactions are grouped by the subsystem or pathway that their identifiers have in BiGG, VMH, KEGG or MetaCyc, so a group may be only a fragment of its pathway.
The model names genes by KEGG entries, such as clb:Clo1100_2190. These are probably homologs, not this organism's own genes.

1. 2-Aminoadipic Aminotransferase, EC 2.6.1.39
   L-2-Aminoadipate + 2-Oxoglutarate <=> 2-Oxoadipate + L-Glutamate  (cytosol)
   Genes: clb:Clo1100_2190 or scd:Spica_0930 or has:Halsa_2304

2. N-Succinyl-L-2,6-Diaminoheptanedioate:2-Oxoglutarate Amino-Transferase, EC 2.6.1.17
   N-Succinyl-L-2,6-diaminopimelate + 2-Oxoglutarate <=> N-Succinyl-L-2-amino-6-oxopimelate + L-Glutamate  (cytosol)
   Genes: lpil:LIP_0307

3. LL-2,6-Diaminoheptanedioate 2-epimerase, EC 5.1.1.7
   LL-2,6-Diaminopimelate <=> meso-2,6-Diaminopimelate  (cytosol)

4. Udp-N-Acetylmuramoyl-L-Alanyl-D-Glutamate:(L)-Meso-2,6-Diaminoheptanedioate Gamma-Ligase (Adp-Forming), EC 6.3.2.13
   meso-2,6-Diaminopimelate + ATP + UDP-N-acetylmuramoyl-L-alanyl-D-glutamate => UDP-N-acetylmuramoyl-L-alanyl-D-gamma-glutamyl-meso-2-6-diaminopimelate + ADP + Phosphate + H+  (cytosol)
   Genes: fma:FMG_1544

5. UDP-N-acetylmuramoyl-L-alanyl-D-glutamyl-meso-2,6-diaminopimeloyl-D-alanyl-D-alanine synthetase, EC 6.3.2.10, 6.3.2.15
   UDP-N-acetylmuramoyl-L-alanyl-D-gamma-glutamyl-meso-2-6-diaminopimelate + ATP + Ala-Ala <=> ADP + Phosphate + H+ + UDP-N-acetylmuramoyl-L-alanyl-D-glutamyl-6-carboxy-L-lysyl-D-alanyl- D-alanine  (cytosol)
   Genes: hmo:HM1_1592 or fma:FMG_0262 or halk:CUU95_12670 or slac:SKTS_14590

6. DAP-decarboxylase, EC 4.1.1.20
   H+ + meso-2,6-Diaminopimelate => CO2 + L-Lysine  (cytosol)

Subsystem: Lysine biosynthesis